One subsystem of AGORA2 Pseudomonas stutzeri NF13, a genome-scale metabolic model of Pseudomonas stutzeri NF13, version 2.01: 10 reactions and 10 genes.
Reactions are grouped by the subsystem they have in other AGORA2 strains.

reaction | equation | compartment | EC | gene rule | PMID
4-hydroxy-tetrahydrodipicolinate synthase | L-Aspartate 4-semialdehyde + Pyruvate <-> 4-hydroxy-tetrahydrodipicolinate + H2O + H+ | cytoplasm | - | 1212548.4.2127.peg | -
4-hydroxy-tetrahydrodipicolinate reductase | 4-hydroxy-tetrahydrodipicolinate + H+ + NADH <-> H2O + NAD+ + 2,3,4,5-Tetrahydrodipicolinate | cytoplasm | - | 1212548.4.295.peg | -
tetrahydrodipicolinate succinylase | H2O + Succinyl-CoA + 2,3,4,5-Tetrahydrodipicolinate -> CoA + N-Succinyl-2-L-amino-6-oxoheptanedioate | cytoplasm | 2.3.1.117 | 1212548.4.1001.peg | -
succinyldiaminopimelate transaminase | 2-Oxoglutarate + N-Succinyl-LL-2,6-diaminoheptanedioate <-> L-glutamate + N-Succinyl-2-L-amino-6-oxoheptanedioate | cytoplasm | 2.6.1.17 | 1212548.4.996_9.peg | -
N-acetyl-L,L-diaminopimelate deacetylase | H2O + N6-Acetyl-LL-2,6-diaminoheptanedioate <-> LL-2,6-Diaminoheptanedioate + Acetate | cytoplasm | 3.5.1.47 | 1212548.4.2416_17.peg | -
diaminopimelate epimerase | LL-2,6-Diaminoheptanedioate <-> meso-2,6-Diaminoheptanedioate | cytoplasm | 5.1.1.7 | B381_RS12175 | -
diaminopimelate decarboxylase | meso-2,6-Diaminoheptanedioate + H+ -> CO2 + L-lysine | cytoplasm | 4.1.1.20 | 1212548.4.3408_22.peg | -
lysine decarboxylase | H+ + L-lysine -> 1,5-Diaminopentane + CO2 | cytoplasm | 4.1.1.18 | B381_RS10045 | -
homocitrate synthase | Acetyl-CoA + 2-Oxoglutarate + H2O -> CoA + H+ + Homocitrate | cytoplasm | 2.3.3.14 | B381_RS16890 | -
succinyl-diaminopimelate desuccinylase | H2O + N-Succinyl-LL-2,6-diaminoheptanedioate -> LL-2,6-Diaminoheptanedioate + Succinate | cytoplasm | 3.5.1.18 | 1212548.4.4221.peg | -

Subsystem: Lysine metabolism